AGORA2 Staphylococcus aureus M0006: Reactions with no subsystem
Organism: Staphylococcus aureus M0006
13 reactions and 19 genes.

- ADP [cytosol] + 4 H+ [extracellular space] + phosphate [cytosol] → ATP [cytosol] + H2O [cytosol] + 3 H+ [cytosol]. ATP synthase (four protons for one ATP) (EC 3.6.3.14), encoded by unknown gene and UEU_RS05015 and UEU_RS05010 and UEU_RS05000 and unknown genes and UEU_RS05005 and unknown gene and UEU_RS04995.
- 2 H+ [cytosol] + 0.5 O2 [cytosol] + Ubiquinol-8 [cytosol] → H2O [cytosol] + 2 H+ [extracellular space] + Ubiquinone-8 [cytosol]. cytochrome oxidase bd (ubiquinol-8: 2 protons) (EC 1.10.3.14), encoded by 1158507.3.1802.peg or 1158507.3.1803.peg.
- Hydrogen [cytosol] + 2 H+ [cytosol] + Ubiquinone-8 [cytosol] → 2 H+ [extracellular space] + Ubiquinol-8 [cytosol]. hydrogenase (ubiquinone-8: 2 protons) (EC 1.12.99.6), encoded by unknown gene and UEU_RS13235 and unknown genes.
- H+ + NADH + Ubiquinone-8 → NAD+ + Ubiquinol-8 in the cytosol. NADH dehydrogenase (ubiquinone-8 ) (EC 1.6.5.3), encoded by (UEU_RS12530 or UEU_RS12515) or UEU_RS10005.
- 2 H+ [cytosol] + Nitrate [cytosol] + Ubiquinol-8 [cytosol] → H2O [cytosol] + 2 H+ [extracellular space] + Nitrite [cytosol] + Ubiquinone-8 [cytosol]. Nitrate reductase (Ubiquinol-8) (EC 1.7.99.4), encoded by 1158507.3.461_3.peg or 1158507.3.462_4.peg or 1158507.3.463_2.peg or 1158507.3.464_1.peg.
- 4 H+ [cytosol] + Menaquinol 8 [cytosol] + 0.5 O2 [cytosol] → H2O [cytosol] + 4 H+ [extracellular space] + Menaquinone 8 [cytosol]. Cytochrome oxidase, proton pump (Menaquinol) (EC 1.10.3.12), encoded by 1158507.3.1774_10.peg or 1158507.3.1775_9.peg or 1158507.3.1776_11.peg or 1158507.3.1777_12.peg.
- H+ + Menaquinone 8 + NADH → Menaquinol 8 + NAD+ in the cytosol. NADH dehydrogenase (menaquinone-8 & 0 protons) (EC 1.6.5.3), encoded by (UEU_RS12515 or UEU_RS12530) or UEU_RS10005.
- 2 H+ [cytosol] + Menaquinol 8 [cytosol] + 0.5 O2 [cytosol] → H2O [cytosol] + 2 H+ [extracellular space] + Menaquinone 8 [cytosol]. cytochrome oxidase bd (menaquinol-8: 2 protons) (EC 1.10.3.12), encoded by 1158507.3.1802.peg or 1158507.3.1803.peg.
- 0.0030965 10-Formyltetrahydrofolate + 0.0030965 2-Demethylmenaquinone 8 + 0.0030965 5-Methyltetrahydrofolate + 0.0030965 acyl carrier protein + 0.025011 Peptidoglycan polymer (n subunits) + 0.0030965 Adenosylcobalamin + 0.42793 L-alanine + 0.0030965 S-Adenosyl-L-methionine + 0.2467 L-arginine + 0.20083 L-asparagine + 0.20083 L-aspartate + 40.1102 ATP + 0.0030965 calcium(2+) + 0.0030965 Chloride + 0.010648 cardiolipin (tetraoctadecanoyl, n-C18:0) + 0.010648 cardiolipin (14-methyl-hexadecanoyl, anteiso-C17) + 0.010648 cardiolipin (15-methyl-hexadecanoyl, iso-C17) + 0.0030965 CoA + 0.0030965 Co2+ + 0.084104 CTP + 0.0030965 Cu2+ + 0.076147 L-cysteine + 0.021311 dATP + 0.010736 dCTP + 0.010736 dGTP + DNA replication + 0.021311 dTTP + 0.0030965 FAD + 0.0030965 Fe2+ + 0.0030965 Fe3+ + 0.21909 L-glutamine + 0.21909 L-glutamate + 0.50987 Glycine + 0.001806 glycerol teichoic acid (n=45), linked, unsubstituted + 0.001806 glycerol teichoic acid (n=45), linked, D-ala substituted + 0.001806 glycerol teichoic acid (n=45), linked, glucose substituted + 0.0030965 Reduced glutathione + 0.13541 GTP + 35.5403 H2O + 0.079264 L-histidine + 0.2418 L-isoleucine + 0.0030965 potassium + 0.37539 L-leucine + 0.28544 L-lysine + 0.1278 L-methionine + 0.0030965 magnesium + 0.0030965 Mn2+ + 0.0030965 Menaquinone 8 + 0.0030965 NAD+ + 0.0030965 NADP+ + 0.010648 phosphatidylethanolamine (dioctadecanoyl, n-C18:0) + 0.010648 Phosphatidylethanolamine (14-methyl-hexadecanoyl, anteiso-C17) + 0.010648 Phosphatidylethanolamine (15-methyl-hexadecanoyl, iso-C17) + 0.010648 Phosphatidylglycerol (dioctadecanoyl, n-C18:0) + 0.010648 Phosphatidylglycerol (14-methyl-hexadecanoyl, anteiso-C17) + 0.010648 Phosphatidylglycerol (15-methyl-hexadecanoyl, iso-C17) + 0.15452 L-phenylalanine + 0.0030965 Protoheme + 0.18435 L-proline + Protein biosynthesis + 0.0030965 Putrescine + 0.0030965 Pyridoxal 5-phosphate + 0.0030965 Ubiquinone-8 + 0.0030965 Riboflavin + RNA transcription + 0.17946 L-serine + 0.0030965 Siroheme + 0.0030965 sulfate + 0.0030965 Spermidine + 0.001885 minor teichoic acid (acetylgalactosamine glucose phosphate, n=30) + 0.001806 teichuronic acid (GlcA + GalNac, 45 repeating unit) + 0.0030965 5,6,7,8-Tetrahydrofolate + 0.0030965 Thiamine diphosphate + 0.21107 L-threonine + 0.047202 L-tryptophan + 0.12068 L-tyrosine + 0.025011 Undecaprenyl diphosphate + 0.001806 UDP-D-glucuronate + 0.090832 UTP + 0.35223 L-valine + 0.0030965 Zinc → 0.025011 Peptidoglycan polymer (n-1 subunits) + 40 ADP + 0.0030965 apoprotein + Produced biomass + 0.0030965 Cobinamide + 0.0030965 5,6-Dimethylbenzimidazole + 40 H+ + 39.9969 phosphate + 0.48461 Diphosphate in the cytosol. bio1, no gene assigned.
- 2 H+ [cytosol] + Menaquinol 8 [cytosol] + Nitrate [cytosol] → H2O [cytosol] + 2 H+ [extracellular space] + Menaquinone 8 [cytosol] + Nitrite [cytosol]. Nitrate reductase (Menaquinol-8) (EC 1.7.99.4), encoded by 1158507.3.461_3.peg or 1158507.3.462_4.peg or 1158507.3.463_2.peg or 1158507.3.464_1.peg.
- H+ + Menaquinol 8 + Trimethylamine N-oxide → H2O + Menaquinone 8 + trimethylamine in the cytosol. Trimethylamine N-oxide reductase (menaquinol 8) (EC 1.6.6.9), no gene assigned.
- 2-Demethylmenaquinone 8 + H+ + NADH → 2-Demethylmenaquinol 8 + NAD+ in the cytosol. NADH dehydrogenase (demethylmenaquinone-8 & 0 protons) (EC 1.6.5.3), encoded by (UEU_RS12530 or UEU_RS12515) or UEU_RS10005.
- 2-Demethylmenaquinol 8 + H+ + Trimethylamine N-oxide → 2-Demethylmenaquinone 8 + H2O + trimethylamine in the cytosol. Trimethylamine N-oxide reductase (demethylmenaquinol 8) (EC 1.6.6.9), no gene assigned.

Genes: UEU_RS05015, UEU_RS05010, UEU_RS05000, UEU_RS05005, UEU_RS04995, 1158507.3.1774_10.peg, 1158507.3.1775_9.peg, 1158507.3.1776_11.peg, 1158507.3.1777_12.peg, 1158507.3.1802.peg, 1158507.3.1803.peg, UEU_RS13235, UEU_RS12515, UEU_RS12530, UEU_RS10005, 1158507.3.461_3.peg, 1158507.3.462_4.peg, 1158507.3.463_2.peg, 1158507.3.464_1.peg